Path2Models BMID000000140640: Fluorobenzoate degradation
Organism: Isosphaera pallida (strain ATCC 43644 / DSM 9630 / IS1B)
2 reactions and 1 gene.
The model assigns no subsystems; reactions are grouped by the KEGG pathway of their KEGG reaction, so a group may be only a fragment of its pathway. Arrows are two-way because the pipeline did not curate directions.

- H2O + 4-Fluoromuconolactone ⇌ 2 H(+) + maleylacetate + fluoride in the intracellular. 4-fluoromuconolactone lactonohydrolase (EC 3.1.1.45), encoded by Isop_1166.
- H2O + 5-Fluoromuconolactone ⇌ 2 H(+) + maleylacetate + fluoride in the intracellular. 5-fluoromuconolactone lactonohydrolase (EC 3.1.1.45), encoded by Isop_1166.